One subsystem of AGORA2 Enterococcus faecalis TX1342, a genome-scale metabolic model of Enterococcus faecalis TX1342, version 2.01: 10 reactions.

reaction | equation | compartment | EC | gene rule | PMID
Cobinamide adenyltransferase | ATP + Cobinamide + H+ <=> Adenosyl cobinamide + triphosphate(5-) | cytosol | 2.5.1.17 | - | -
Adenosyl cobinamide kinase | Adenosyl cobinamide + ATP => Adenosyl cobinamide phosphate + ADP + H+ | cytosol | 2.7.1.156 | - | -
Adenosyl cobinamide phosphate guanyltransferase | Adenosyl cobinamide phosphate + GTP + H+ => Adenosine-GDP-cobinamide + Diphosphate | cytosol | 2.7.1.156 | - | -
Adenosylcobalamin 5-phosphate synthase | Adenosine-GDP-cobinamide + N1-(alpha-D-ribosyl)-5,6-dimethylbenzimidazole => Adenosylcobalamin + GMP + H+ | cytosol | 3.1.3.73 | - | -
Oxygen Independent coproporphyrinogen-III oxidase | 2 S-Adenosyl-L-methionine + Coproporphyrinogen III => 2 CO2 + 2 5-Deoxyadenosine + 2 L-methionine + Protoporphyrinogen IX | cytosol | 1.3.99.22 | - | -
protoporphyrinogen oxidase (anaerobic) | 3 Fumarate + Protoporphyrinogen IX => Protoporphyrin + 3 Succinate | cytosol | 1.3.3.4 | - | -
alpha-ribazole 5-phosphate phosphatase | N1-(5-Phospho-alpha-D-ribosyl)-5,6-dimethylbenzimidazole + H2O => phosphate + N1-(alpha-D-ribosyl)-5,6-dimethylbenzimidazole | cytosol | 3.1.3.- | - | -
uroporphyrinogen methyltransferase | 2 S-Adenosyl-L-methionine + Uroporphyrinogen III => 2 S-Adenosyl-L-homocysteine + dihydrosirohydrochlorin + H+ | cytosol | 2.1.1.107 | - | -
sirohydrochlorin dehydrogenase (NAD) | dihydrosirohydrochlorin + NAD+ => H+ + NADH + sirohydrochlorin | cytosol | 1.3.1.76, 2.1.1.107 | - | -
sirohydrochlorin ferrochelatase | Fe2+ + sirohydrochlorin => 3 H+ + Siroheme | cytosol | 2.1.1.107, 1.3.1.76, 4.99.1.4 | - | -

Subsystem: Vitamin B12 metabolism